Cardiolipin Biosynthesis CL(18:1(9Z)/18:0/22:6(4Z,7Z,10Z,13Z,16Z,19Z)/18:1(9Z)) (SMP0028982, PW029859)

Organism: Homo sapiens
Category: Metabolic

Reactions and transport
1. NADH + Dihydroxyacetone phosphate + Hydrogen Ion => NAD + Glycerol 3-phosphate; catalysed by Glycerol-3-phosphate dehydrogenase [NAD(+)], cytoplasmic (GPD1)
2. Oleoyl-CoA + Glycerol 3-phosphate => Coenzyme A + LPA(18:1(9Z)/0:0); catalysed by Glycerol-3-phosphate acyltransferase 1, mitochondrial (GPAM)
3. LPA(18:1(9Z)/0:0) + Stearoyl-CoA => Coenzyme A + PA(18:1(9Z)/18:0); catalysed by 1-acyl-sn-glycerol-3-phosphate acyltransferase epsilon (AGPAT5)
4. Cytidine triphosphate + PA(18:1(9Z)/18:0) => CDP-DG(18:1(9Z)/18:0) + Pyrophosphate; catalysed by Phosphatidate cytidylyltransferase 2 (CDS2); EC 2.7.7.41
5. CDP-DG(18:1(9Z)/18:0) + Glycerol 3-phosphate => Cytidine monophosphate + PGP(18:1(9Z)/18:0); catalysed by CDP-diacylglycerol--glycerol-3-phosphate 3-phosphatidyltransferase, mitochondrial (PGS1); EC 2.7.8.5
6. Water + PGP(18:1(9Z)/18:0) => PG(18:1(9Z)/18:0) + Phosphate; catalysed by Phosphatidylglycerophosphatase and protein-tyrosine phosphatase 1 (PTPMT1)
7. CDP-DG(22:6(4Z,7Z,10Z,13Z,16Z,19Z)/18:1(9Z)) + PG(18:1(9Z)/18:0) => Cytidine monophosphate + CL(18:1(9Z)/18:0/22:6(4Z,7Z,10Z,13Z,16Z,19Z)/18:1(9Z)); catalysed by Cardiolipin synthase (CRLS1)

Linked pathways
Glycolysis via Dihydroxyacetone phosphate

Proteins
Phosphatidate cytidylyltransferase 2 (CDS2, O95674); Cardiolipin synthase (CRLS1, Q9UJA2); CDP-diacylglycerol--glycerol-3-phosphate 3-phosphatidyltransferase, mitochondrial (PGS1, Q32NB8); Glycerol-3-phosphate acyltransferase 1, mitochondrial (GPAM, Q9HCL2); Glycerol-3-phosphate dehydrogenase [NAD(+)], cytoplasmic (GPD1, P21695); Phosphatidylglycerophosphatase and protein-tyrosine phosphatase 1 (PTPMT1, Q8WUK0); 1-acyl-sn-glycerol-3-phosphate acyltransferase epsilon (AGPAT5, Q9NUQ2)

Metabolites
CDP-DG(18:1(9Z)/18:0); CDP-DG(22:6(4Z,7Z,10Z,13Z,16Z,19Z)/18:1(9Z)); CL(18:1(9Z)/18:0/22:6(4Z,7Z,10Z,13Z,16Z,19Z)/18:1(9Z)); Coenzyme A; Cytidine monophosphate; Cytidine triphosphate; Dihydroxyacetone phosphate; Glycerol 3-phosphate; Hydrogen Ion; LPA(18:1(9Z)/0:0); NAD; NADH; Oleoyl-CoA; PA(18:1(9Z)/18:0); PG(18:1(9Z)/18:0); PGP(18:1(9Z)/18:0); Phosphate; Pyrophosphate; Stearoyl-CoA; Water

Description
Cardiolipin (CL) is an important component of the inner mitochondrial membrane where it constitutes about 20% of the total lipid composition. It is essential for the optimal function of numerous enzymes that are involved in mitochondrial energy metabolism. (Wikipedia) Cardiolipin biosynthesis occurs mainly in the mitochondria, but there also exists an alternative synthesis route for CDP-diacylglycerol that takes place in the endoplasmic reticulum. This second route may supplement this pathway. All membrane-localized enzymes are coloured dark green in the image. First, dihydroxyacetone phosphate (or glycerone phosphate) from glycolysis is used by the cytosolic enzyme glycerol-3-phosphate dehydrogenase [NAD(+)] to synthesize sn-glycerol 3-phosphate. Second, the mitochondrial outer membrane enzyme glycerol-3-phosphate acyltransferase esterifies an acyl-group to the sn-1 position of sn-glycerol 3-phosphate to form 1-acyl-sn-glycerol 3-phosphate (lysophosphatidic acid or LPA). Third, the enzyme 1-acyl-sn-glycerol-3-phosphate acyltransferase converts LPA into phosphatidic acid (PA or 1,2-diacyl-sn-glycerol 3-phosphate) by esterifying an acyl-group to the sn-2 position of the glycerol backbone. PA is then transferred to the inner mitochondrial membrane to continue cardiolipin synthesis. Fourth, magnesium-dependent phosphatidate cytidylyltransferase catalyzes the conversion of PA into CDP-diacylglycerol. Fifth, CDP-diacylglycerol--glycerol-3-phosphate 3-phosphatidyltransferase synthesizes phosphatidylglycerophosphate (PGP). Sixth, phosphatidylglycerophosphatase and protein-tyrosine phosphatase dephosphorylates PGP to form phosphatidylglycerol (PG). Last, cardiolipin synthase catalyzes the synthesis of cardiolipin by transferring a phosphatidyl group from a second CDP-diacylglycerol to PG. It requires a divalent metal cation cofactor.

References
PMID 16678169, PMID 21173190, PMID 22409430, PMID 18238778, PMID 16460752, PMID 24549054, PMID 7772607, PMID 14702039, PMID 17974005